# Polyketide sugar unit biosynthesis - Pseudoalteromonas sp. CF6-2
KEGG pathway pscf00523
Organism: Pseudoalteromonas sp. CF6-2 (Prokaryotes > Bacteria > other Gammaproteobacteria > Pseudoalteromonas)
Projected from a reference pathway through KEGG orthologs, so not all of it need apply to this organism.
Only part of this genome's gene assignments is listed here.
Class: Metabolism > Metabolism of terpenoids and polyketides

## Reactions
  dTDP-glucose => dTDP-4-oxo-6-deoxy-D-glucose. dTDP-glucose <=> dTDP-4-oxo-6-deoxy-D-glucose + H2O (R06513, EC 4.2.1.46). Catalysed by dTDP-glucose 4,6-dehydratase: rfbB (L3Q70_01615).
